One subsystem of SRR9205559.asm1 (Gibbons-Lab/2021_microbiome_course_data), a genome-scale metabolic model of an organism or community that the file does not name: 4 reactions and 2 genes.
The model file names no subsystems; reactions are grouped by the subsystem or pathway that their identifiers have in BiGG, VMH, KEGG or MetaCyc, so a group may be only a fragment of its pathway.

1. GDP mannose 6 dehydrogenase
   GDP-D-mannose + H2O + 2 NAD+ → GDP D mannuronate + 3 H+ + 2 NADH  (cytosol)
   Genes: k141_42_117

2. Prealginate biosynthesis from KT2440
   5 GDP D mannuronate [cytosol] + H2O [cytosol] → 5 GDP [cytosol] + 5 H+ [periplasm] + Prealginate KT2440 beta 1 4 linked copolymers of beta D mannuronic acid 5 units [periplasm]

3. O Acetylation of Alginate  5 units   acetyl coa dependent
   5 Acetyl-CoA [cytosol] + Prealginate KT2440 beta 1 4 linked copolymers of beta D mannuronic acid 5 units [periplasm] → Alginate 5 units of D mannuronate completelly acetylated [periplasm] + 5 CoA [cytosol]
   Genes: k141_30_78

4. Alginate secretion  AlgE dependent
   Alginate 5 units of D mannuronate completelly acetylated [periplasm] → Alginate 5 units of D mannuronate completelly acetylated [extracellular space]

Subsystem: Alginate biosynthesis